One subsystem of Recon3D_copy (cdanielmachado/fluxbound), a genome-scale metabolic model of Homo sapiens: 9 reactions and 100 genes (part 84 of 92).
The model file names no subsystems; reactions are grouped by the subsystem or pathway that their identifiers have in BiGG, VMH, KEGG or MetaCyc, so a group may be only a fragment of its pathway.

(continued) and DMAC2L and NSF and ATP5F1A and ATP5F1B and ATP5F1C and ATP5F1D and ATP5F1E and ATP5PB and ATP5MC3 and ATP5ME and ATP5PF and ATP5PO and ATP5MF) or (ATP5PD and ATP5MG and ATP5MGL and DMAC2L and NSF and ATP5F1A and ATP5F1B and ATP5F1C and ATP5F1D and ATP5F1E and ATP5PB and ATP5MC3 and ATP5ME and ATP5PF and ATP5PO and ATP5MF) or (ATP5PD and ATP5MG and ATP5MGL and DMAC2L and NSF and ATP5F1A and ATP5F1B and ATP5F1C and ATP5F1D and ATP5F1E and ATP5PB and ATP5MC3 and ATP5ME and ATP5PF and ATP5PO and ATP5MF) or (ATP5PD and ATP5MG and ATP5MGL and DMAC2L and NSF and ATP5F1A and ATP5F1B and ATP5F1C and ATP5F1D and ATP5F1E and ATP5PB and ATP5MC3 and ATP5ME and ATP5PF and ATP5PO and ATP5MF) or (ATP5PD and ATP5MG and ATP5MGL and DMAC2L and NSF and ATP5F1A and ATP5F1B and ATP5F1C and ATP5F1D and ATP5F1E and ATP5PB and ATP5MC3 and ATP5ME and ATP5PF and ATP5PO and ATP5MF) or (ATP5PD and ATP5MG and ATP5MGL and DMAC2L and NSF and ATP5F1A and ATP5F1B and ATP5F1C and ATP5F1D and ATP5F1E and ATP5PB and ATP5MC3 and ATP5ME and ATP5PF and ATP5PO and ATP5MF) or (ATP5PD and ATP5MG and ATP5MGL and DMAC2L and NSF and ATP5F1A and ATP5F1B and ATP5F1C and ATP5F1D and ATP5F1E and ATP5PB and ATP5MC1 and ATP5ME and ATP5PF and ATP5PO and ATP5MF) or (ATP5PD and ATP5MG and ATP5MGL and DMAC2L and NSF and ATP5F1A and ATP5F1B and ATP5F1C and ATP5F1D and ATP5F1E and ATP5PB and ATP5MC1 and ATP5ME and ATP5PF and ATP5PO and ATP5MF) or (ATP5PD and ATP5MG and ATP5MGL and DMAC2L and NSF and ATP5F1A and ATP5F1B and ATP5F1C and ATP5F1D and ATP5F1E and ATP5PB and ATP5MC1 and ATP5ME and ATP5PF and ATP5PO and ATP5MF) or (ATP5PD and ATP5MG and ATP5MGL and DMAC2L and NSF and ATP5F1A and ATP5F1B and ATP5F1C and ATP5F1D and ATP5F1E and ATP5PB and ATP5MC1 and ATP5ME and ATP5PF and ATP5PO and ATP5MF) or (ATP5PD and ATP5MG and ATP5MGL and DMAC2L and NSF and ATP5F1A and ATP5F1B and ATP5F1C and ATP5F1D and ATP5F1E and ATP5PB and ATP5MC1 and ATP5ME and ATP5PF and ATP5PO and ATP5MF) or (ATP5PD and ATP5MG and ATP5MGL and DMAC2L and NSF and ATP5F1A and ATP5F1B and ATP5F1C and ATP5F1D and ATP5F1E and ATP5PB and ATP5MC1 and ATP5ME and ATP5PF and ATP5PO and ATP5MF) or (ATP5PD and ATP5MG and ATP5MGL and DMAC2L and NSF and ATP5F1A and ATP5F1B and ATP5F1C and ATP5F1D and ATP5F1E and ATP5PB and ATP5MC1 and ATP5ME and ATP5PF and ATP5PO and ATP5MF) or (ATP5PD and ATP5MG and ATP5MGL and DMAC2L and NSF and ATP5F1A and ATP5F1B and ATP5F1C and ATP5F1D and ATP5F1E and ATP5PB and ATP5MC1 and ATP5ME and ATP5PF and ATP5PO and ATP5MF) or (ATP5PD and ATP5MG and ATP5MGL and DMAC2L and NSF and ATP5F1A and ATP5F1B and ATP5F1C and ATP5F1D and ATP5F1E and ATP5PB and ATP5MC1 and ATP5ME and ATP5PF and ATP5PO and ATP5MF) or (ATP5PD and ATP5MG and ATP5MGL and DMAC2L and NSF and ATP5F1A and ATP5F1B and ATP5F1C and ATP5F1D and ATP5F1E and ATP5PB and ATP5MC1 and ATP5ME and ATP5PF and ATP5PO and ATP5MF) or (ATP5PD and ATP5MG and ATP5MGL and DMAC2L and NSF and ATP5F1A and ATP5F1B and ATP5F1C and ATP5F1D and ATP5F1E and ATP5PB and ATP5MC1 and ATP5ME and ATP5PF and ATP5PO and ATP5MF) or (ATP5PD and ATP5MG and ATP5MGL and DMAC2L and NSF and ATP5F1A and ATP5F1B and ATP5F1C and ATP5F1D and ATP5F1E and ATP5PB and ATP5MC1 and ATP5ME and ATP5PF and ATP5PO and ATP5MF) or (ATP5PD and ATP5MG and ATP5MGL and DMAC2L and NSF and ATP5F1A and ATP5F1B and ATP5F1C and ATP5F1D and ATP5F1E and ATP5PB and ATP5MC1 and ATP5ME and ATP5PF and ATP5PO and ATP5MF) or (ATP5PD and ATP5MG and ATP5MGL and DMAC2L and NSF and ATP5F1A and ATP5F1B and ATP5F1C and ATP5F1D and ATP5F1E and ATP5PB and ATP5MC1 and ATP5ME and ATP5PF and ATP5PO and ATP5MF) or (ATP5PD and ATP5MG and ATP5MGL and DMAC2L and NSF and ATP5F1A and ATP5F1B and ATP5F1C and ATP5F1D and ATP5F1E and ATP5PB and ATP5MC1 and ATP5ME and ATP5PF and ATP5PO and ATP5MF) or (ATP5PD and ATP5MG and ATP5MGL and DMAC2L and NSF and ATP5F1A and ATP5F1B and ATP5F1C and ATP5F1D and ATP5F1E and ATP5PB and ATP5MC1 and ATP5ME and ATP5PF and ATP5PO and ATP5MF) or (ATP5PD and ATP5MG and ATP5MGL and DMAC2L and NSF and ATP5F1A and ATP5F1B and ATP5F1C and ATP5F1D and ATP5F1E and ATP5PB and ATP5MC1 and ATP5ME and ATP5PF and ATP5PO and ATP5MF) or (ATP5PD and ATP5MG and ATP5MGL and DMAC2L and NSF and ATP5F1A and ATP5F1B and ATP5F1C and ATP5F1D and ATP5F1E and ATP5PB and ATP5MC1 and ATP5ME and ATP5PF and ATP5PO and ATP5MF) or (ATP5PD and ATP5MG and ATP5MGL and DMAC2L and NSF and ATP5F1A and ATP5F1B and ATP5F1C and ATP5F1D and ATP5F1E and ATP5PB and ATP5MC1 and ATP5ME and ATP5PF and ATP5PO and ATP5MF) or (ATP5PD and ATP5MG and ATP5MGL and DMAC2L and NSF and ATP5F1A and ATP5F1B and ATP5F1C and ATP5F1D and ATP5F1E and ATP5PB and ATP5MC1 and ATP5ME and ATP5PF and ATP5PO and ATP5MF) or (ATP5PD and ATP5MG and ATP5MGL and DMAC2L and NSF and ATP5F1A and ATP5F1B and ATP5F1C and ATP5F1D and ATP5F1E and ATP5PB and ATP5MC1 and ATP5ME and ATP5PF and ATP5PO and ATP5MF) or (ATP5PD and ATP5MG and ATP5MGL and DMAC2L and NSF and ATP5F1A and ATP5F1B and ATP5F1C and ATP5F1D and ATP5F1E and ATP5PB and ATP5MC1 and ATP5ME and ATP5PF and ATP5PO and ATP5MF) or (ATP5PD and ATP5MG and ATP5MGL and DMAC2L and NSF and ATP5F1A and ATP5F1B and ATP5F1C and ATP5F1D and ATP5F1E and ATP5PB and ATP5MC1 and ATP5ME and ATP5PF and ATP5PO and ATP5MF) or (ATP5PD and ATP5MG and ATP5MGL and DMAC2L and NSF and ATP5F1A and ATP5F1B and ATP5F1C and ATP5F1D and ATP5F1E and ATP5PB and ATP5MC1 and ATP5ME and ATP5PF and ATP5PO and ATP5MF) or (ATP5PD and ATP5MG and ATP5MGL and DMAC2L and NSF and ATP5F1A and ATP5F1B and ATP5F1C and ATP5F1D and ATP5F1E and ATP5PB and ATP5MC1 and ATP5ME and ATP5PF and ATP5PO and ATP5MF) or (ATP5PD and ATP5MG and ATP5MGL and DMAC2L and NSF and ATP5F1A and ATP5F1B and ATP5F1C and ATP5F1D and ATP5F1E and ATP5PB and ATP5MC1 and ATP5ME and ATP5PF and ATP5PO and ATP5MF) or (ATP5PD and ATP5MG and ATP5MGL and DMAC2L and NSF and ATP5F1A and ATP5F1B and ATP5F1C and ATP5F1D and ATP5F1E and ATP5PB and ATP5MC1 and ATP5ME and ATP5PF and ATP5PO and ATP5MF) or (ATP5PD and ATP5MG and ATP5MGL and DMAC2L and NSF and ATP5F1A and ATP5F1B and ATP5F1C and ATP5F1D and ATP5F1E and ATP5PB and ATP5MC1 and ATP5ME and ATP5PF and ATP5PO and ATP5MF) or (ATP5PD and ATP5MG and ATP5MGL and DMAC2L and NSF and ATP5F1A and ATP5F1B and ATP5F1C and ATP5F1D and ATP5F1E and ATP5PB and ATP5MC1 and ATP5ME and ATP5PF and ATP5PO and ATP5MF) or (ATP5PD and ATP5MG and ATP5MGL and DMAC2L and NSF and ATP5F1A and ATP5F1B and ATP5F1C and ATP5F1D and ATP5F1E and ATP5PB and ATP5MC1 and ATP5ME and ATP5PF and ATP5PO and ATP5MF) or (ATP5PD and ATP5MG and ATP5MGL and DMAC2L and NSF and ATP5F1A and ATP5F1B and ATP5F1C and ATP5F1D and ATP5F1E and ATP5PB and ATP5MC2 and ATP5ME and ATP5PF and ATP5PO and ATP5MF) or (ATP5PD and ATP5MG and ATP5MGL and DMAC2L and NSF and ATP5F1A and ATP5F1B and ATP5F1C and ATP5F1D and ATP5F1E and ATP5PB and ATP5MC2 and ATP5ME and ATP5PF and ATP5PO and ATP5MF) or (ATP5PD and ATP5MG and ATP5MGL and DMAC2L and NSF and ATP5F1A and ATP5F1B and ATP5F1C and ATP5F1D and ATP5F1E and ATP5PB and ATP5MC2 and ATP5ME and ATP5PF and ATP5PO and ATP5MF) or (ATP5PD and ATP5MG and ATP5MGL and DMAC2L and NSF and ATP5F1A and ATP5F1B and ATP5F1C and ATP5F1D and ATP5F1E and ATP5PB and ATP5MC2 and ATP5ME and ATP5PF and ATP5PO and ATP5MF) or (ATP5PD and ATP5MG and ATP5MGL and DMAC2L and NSF and ATP5F1A and ATP5F1B and ATP5F1C and ATP5F1D and ATP5F1E and ATP5PB and ATP5MC2 and ATP5ME and ATP5PF and ATP5PO and ATP5MF) or (ATP5PD and ATP5MG and ATP5MGL and DMAC2L and NSF and ATP5F1A and ATP5F1B and ATP5F1C and ATP5F1D and ATP5F1E and ATP5PB and ATP5MC2 and ATP5ME and ATP5PF and ATP5PO and ATP5MF) or (ATP5PD and ATP5MG and ATP5MGL and DMAC2L and NSF and ATP5F1A and ATP5F1B and ATP5F1C and ATP5F1D and ATP5F1E and ATP5PB and ATP5MC2 and ATP5ME and ATP5PF and ATP5PO and ATP5MF) or (ATP5PD and ATP5MG and ATP5MGL and DMAC2L and NSF and ATP5F1A and ATP5F1B and ATP5F1C and ATP5F1D and ATP5F1E and ATP5PB and ATP5MC2 and ATP5ME and ATP5PF and ATP5PO and ATP5MF) or (ATP5PD and ATP5MG and ATP5MGL and DMAC2L and NSF and ATP5F1A and ATP5F1B and ATP5F1C and ATP5F1D and ATP5F1E and ATP5PB and ATP5MC2 and ATP5ME and ATP5PF and ATP5PO and ATP5MF) or (ATP5PD and ATP5MG and ATP5MGL and DMAC2L and NSF and ATP5F1A and ATP5F1B and ATP5F1C and ATP5F1D and ATP5F1E and ATP5PB and ATP5MC2 and ATP5ME and ATP5PF and ATP5PO and ATP5MF) or (ATP5PD and ATP5MG and ATP5MGL and DMAC2L and NSF and ATP5F1A and ATP5F1B and ATP5F1C and ATP5F1D and ATP5F1E and ATP5PB and ATP5MC2 and ATP5ME and ATP5PF and ATP5PO and ATP5MF) or (ATP5PD and ATP5MG and ATP5MGL and DMAC2L and NSF and ATP5F1A and ATP5F1B and ATP5F1C and ATP5F1D and ATP5F1E and ATP5PB and ATP5MC2 and ATP5ME and ATP5PF and ATP5PO and ATP5MF) or (ATP5PD and ATP5MG and ATP5MGL and DMAC2L and NSF and ATP5F1A and ATP5F1B and ATP5F1C and ATP5F1D and ATP5F1E and ATP5PB and ATP5MC2 and ATP5ME and ATP5PF and ATP5PO and ATP5MF) or (ATP5PD and ATP5MG and ATP5MGL and DMAC2L and NSF and ATP5F1A and ATP5F1B and ATP5F1C and ATP5F1D and ATP5F1E and ATP5PB and ATP5MC2 and ATP5ME and ATP5PF and ATP5PO and ATP5MF) or (ATP5PD and ATP5MG and ATP5MGL and DMAC2L and NSF and ATP5F1A and ATP5F1B and ATP5F1C and ATP5F1D and ATP5F1E and ATP5PB and ATP5MC2 and ATP5ME and ATP5PF and ATP5PO and ATP5MF) or (ATP5PD and ATP5MG and ATP5MGL and DMAC2L and NSF and ATP5F1A and ATP5F1B and ATP5F1C and ATP5F1D and ATP5F1E and ATP5PB and ATP5MC2 and ATP5ME and ATP5PF and ATP5PO and ATP5MF) or (ATP5PD and ATP5MG and ATP5MGL and DMAC2L and NSF and ATP5F1A and ATP5F1B and ATP5F1C and ATP5F1D and ATP5F1E and ATP5PB and ATP5MC2 and ATP5ME and ATP5PF and ATP5PO and ATP5MF) or (ATP5PD and ATP5MG and ATP5MGL and DMAC2L and NSF and ATP5F1A and ATP5F1B and ATP5F1C and ATP5F1D and ATP5F1E and ATP5PB and ATP5MC2 and ATP5ME and ATP5PF and ATP5PO and ATP5MF) or (ATP5PD and ATP5MG and ATP5MGL and DMAC2L and NSF and ATP5F1A and ATP5F1B and ATP5F1C and ATP5F1D and ATP5F1E and ATP5PB and ATP5MC2 and ATP5ME and ATP5PF and ATP5PO and ATP5MF) or (ATP5PD and ATP5MG and ATP5MGL and DMAC2L and NSF and ATP5F1A and ATP5F1B and ATP5F1C and ATP5F1D and ATP5F1E and ATP5PB and ATP5MC2 and ATP5ME and ATP5PF and ATP5PO and ATP5MF) or (ATP5PD and ATP5MG and ATP5MGL and DMAC2L and NSF and ATP5F1A and ATP5F1B and ATP5F1C and ATP5F1D and ATP5F1E and ATP5PB and ATP5MC2 and ATP5ME and ATP5PF and ATP5PO and ATP5MF) or (ATP5PD and ATP5MG and ATP5MGL and DMAC2L and NSF and ATP5F1A and ATP5F1B and ATP5F1C and ATP5F1D and ATP5F1E and ATP5PB and ATP5MC2 and ATP5ME and ATP5PF and ATP5PO and ATP5MF) or (ATP5PD and ATP5MG and ATP5MGL and DMAC2L and NSF and ATP5F1A and ATP5F1B and ATP5F1C and ATP5F1D and ATP5F1E and ATP5PB and ATP5MC2 and ATP5ME and ATP5PF and ATP5PO and ATP5MF) or (ATP5PD and ATP5MG and ATP5MGL and DMAC2L and NSF and ATP5F1A and ATP5F1B and ATP5F1C and ATP5F1D and ATP5F1E and ATP5PB and ATP5MC2 and ATP5ME and ATP5PF and ATP5PO and ATP5MF) or (ATP5PD and ATP5MG and ATP5MGL and DMAC2L and NSF and ATP5F1A and ATP5F1B and ATP5F1C and ATP5F1D and ATP5F1E and ATP5PB and ATP5MC2 and ATP5ME and ATP5PF and ATP5PO and ATP5MF) or (ATP5PD and ATP5MG and ATP5MGL and DMAC2L and NSF and ATP5F1A and ATP5F1B and ATP5F1C and ATP5F1D and ATP5F1E and ATP5PB and ATP5MC2 and ATP5ME and ATP5PF and ATP5PO and ATP5MF) or (ATP5PD and ATP5MG and ATP5MGL and DMAC2L and NSF and ATP5F1A and ATP5F1B and ATP5F1C and ATP5F1D and ATP5F1E and ATP5PB and ATP5MC2 and ATP5ME and ATP5PF and ATP5PO and ATP5MF) or (ATP5PD and ATP5MG and ATP5MGL and DMAC2L and NSF and ATP5F1A and ATP5F1B and ATP5F1C and ATP5F1D and ATP5F1E and ATP5PB and ATP5MC2 and ATP5ME and ATP5PF and ATP5PO and ATP5MF) or (ATP5PD and ATP5MG and ATP5MGL and DMAC2L and NSF and ATP5F1A and ATP5F1B and ATP5F1C and ATP5F1D and ATP5F1E and ATP5PB and ATP5MC2 and ATP5ME and ATP5PF and ATP5PO and ATP5MF) or (ATP5PD and ATP5MG and ATP5MGL and DMAC2L and NSF and ATP5F1A and ATP5F1B and ATP5F1C and ATP5F1D and ATP5F1E and ATP5PB and ATP5MC2 and ATP5ME and ATP5PF and ATP5PO and ATP5MF) or (ATP5PD and ATP5MG and ATP5MGL and DMAC2L and NSF and ATP5F1A and ATP5F1B and ATP5F1C and ATP5F1D and ATP5F1E and ATP5PB and ATP5MC3 and ATP5ME and ATP5PF and ATP5PO and ATP5MF) or (ATP5PD and ATP5MG and ATP5MGL and DMAC2L and NSF and ATP5F1A and ATP5F1B and ATP5F1C and ATP5F1D and ATP5F1E and ATP5PB and ATP5MC3 and ATP5ME and ATP5PF and ATP5PO and ATP5MF) or (ATP5PD and ATP5MG and ATP5MGL and DMAC2L and NSF and ATP5F1A and ATP5F1B and ATP5F1C and ATP5F1D and ATP5F1E and ATP5PB and ATP5MC3 and ATP5ME and ATP5PF and ATP5PO and ATP5MF) or (ATP5PD and ATP5MG and ATP5MGL and DMAC2L and NSF and ATP5F1A and ATP5F1B and ATP5F1C and ATP5F1D and ATP5F1E and ATP5PB and ATP5MC3 and ATP5ME and ATP5PF and ATP5PO and ATP5MF) or (ATP5PD and ATP5MG and ATP5MGL and DMAC2L and NSF and ATP5F1A and ATP5F1B and ATP5F1C and ATP5F1D and ATP5F1E and ATP5PB and ATP5MC3 and ATP5ME and ATP5PF and ATP5PO and ATP5MF) or (ATP5PD and ATP5MG and ATP5MGL and DMAC2L and NSF and ATP5F1A and ATP5F1B and ATP5F1C and ATP5F1D and ATP5F1E and ATP5PB and ATP5MC3 and ATP5ME and ATP5PF and ATP5PO and ATP5MF) or (ATP5PD and ATP5MG and ATP5MGL and DMAC2L and NSF and ATP5F1A and ATP5F1B and ATP5F1C and ATP5F1D and ATP5F1E and ATP5PB and ATP5MC3 and ATP5ME and ATP5PF and ATP5PO and ATP5MF) or (ATP5PD and ATP5MG and ATP5MGL and DMAC2L and NSF and ATP5F1A and ATP5F1B and ATP5F1C and ATP5F1D and ATP5F1E and ATP5PB and ATP5MC3 and ATP5ME and ATP5PF and ATP5PO and ATP5MF) or (ATP5PD and ATP5MG and ATP5MGL and DMAC2L and NSF and ATP5F1A and ATP5F1B and ATP5F1C and ATP5F1D and ATP5F1E and ATP5PB and ATP5MC3 and ATP5ME and ATP5PF and ATP5PO and ATP5MF) or (ATP5PD and ATP5MG and ATP5MGL and DMAC2L and NSF and ATP5F1A and ATP5F1B and ATP5F1C and ATP5F1D and ATP5F1E and ATP5PB and ATP5MC3 and ATP5ME and ATP5PF and ATP5PO and ATP5MF) or (ATP5PD and ATP5MG and ATP5MGL and DMAC2L and NSF and ATP5F1A and ATP5F1B and ATP5F1C and ATP5F1D and ATP5F1E and ATP5PB and ATP5MC3 and ATP5ME and ATP5PF and ATP5PO and ATP5MF) or (ATP5PD and ATP5MG and ATP5MGL and DMAC2L and NSF and ATP5F1A and ATP5F1B and ATP5F1C and ATP5F1D and ATP5F1E and ATP5PB and ATP5MC3 and ATP5ME and ATP5PF and ATP5PO and ATP5MF) or (ATP5PD and ATP5MG and ATP5MGL and DMAC2L and NSF and ATP5F1A and ATP5F1B and ATP5F1C and ATP5F1D and ATP5F1E and ATP5PB and ATP5MC3 and ATP5ME and ATP5PF and ATP5PO and ATP5MF) or (ATP5PD and ATP5MG and ATP5MGL and DMAC2L and NSF and ATP5F1A and ATP5F1B and ATP5F1C and ATP5F1D and ATP5F1E and ATP5PB and ATP5MC3 and ATP5ME and ATP5PF and ATP5PO and ATP5MF) or (ATP5PD and ATP5MG and ATP5MGL and DMAC2L and NSF and ATP5F1A and ATP5F1B and ATP5F1C and ATP5F1D and ATP5F1E and ATP5PB and ATP5MC3 and ATP5ME and ATP5PF and ATP5PO and ATP5MF) or (ATP5PD and ATP5MG and ATP5MGL and DMAC2L and NSF and ATP5F1A and ATP5F1B and ATP5F1C and ATP5F1D and ATP5F1E and ATP5PB and ATP5MC3 and ATP5ME and ATP5PF and ATP5PO and ATP5MF) or (ATP5PD and ATP5MG and ATP5MGL and DMAC2L and NSF and ATP5F1A and ATP5F1B and ATP5F1C and ATP5F1D and ATP5F1E and ATP5PB and ATP5MC3 and ATP5ME and ATP5PF and ATP5PO and ATP5MF) or (ATP5PD and ATP5MG and ATP5MGL and DMAC2L and NSF and ATP5F1A and ATP5F1B and ATP5F1C and ATP5F1D and ATP5F1E and ATP5PB and ATP5MC3 and ATP5ME and ATP5PF and ATP5PO and ATP5MF) or (ATP5PD and ATP5MG and ATP5MGL and DMAC2L and NSF and ATP5F1A and ATP5F1B and ATP5F1C and ATP5F1D and ATP5F1E and ATP5PB and ATP5MC3 and ATP5ME and ATP5PF and ATP5PO and ATP5MF) or (ATP5PD and ATP5MG and ATP5MGL and DMAC2L and NSF and ATP5F1A and ATP5F1B and ATP5F1C and ATP5F1D and ATP5F1E and ATP5PB and ATP5MC3 and ATP5ME and ATP5PF and ATP5PO and ATP5MF) or (ATP5PD and ATP5MG and ATP5MGL and DMAC2L and NSF and ATP5F1A and ATP5F1B and ATP5F1C and ATP5F1D and ATP5F1E and ATP5PB and ATP5MC3 and ATP5ME and ATP5PF and ATP5PO and ATP5MF) or (ATP5PD and ATP5MG and ATP5MGL and DMAC2L and NSF and ATP5F1A and ATP5F1B and ATP5F1C and ATP5F1D and ATP5F1E and ATP5PB and ATP5MC3 and ATP5ME and ATP5PF and ATP5PO and ATP5MF) or (ATP5PD and ATP5MG and ATP5MGL and DMAC2L and NSF and ATP5F1A and ATP5F1B and ATP5F1C and ATP5F1D and ATP5F1E and ATP5PB and ATP5MC3 and ATP5ME and ATP5PF and ATP5PO and ATP5MF) or (ATP5PD and ATP5MG and ATP5MGL and DMAC2L and NSF and ATP5F1A and ATP5F1B and ATP5F1C and ATP5F1D and ATP5F1E and ATP5PB and ATP5MC3 and ATP5ME and ATP5PF and ATP5PO and ATP5MF) or (ATP5PD and ATP5MG and ATP5MGL and DMAC2L and NSF and ATP5F1A and ATP5F1B and ATP5F1C and ATP5F1D and ATP5F1E and ATP5PB and ATP5MC3 and ATP5ME and ATP5PF and ATP5PO and ATP5MF) or (ATP5PD and ATP5MG and ATP5MGL and DMAC2L and NSF and ATP5F1A and ATP5F1B and ATP5F1C and ATP5F1D and ATP5F1E and ATP5PB and ATP5MC3 and ATP5ME and ATP5PF and ATP5PO and ATP5MF) or (ATP5PD and ATP5MG and ATP5MGL and DMAC2L and NSF and ATP5F1A and ATP5F1B and ATP5F1C and ATP5F1D and ATP5F1E and ATP5PB and ATP5MC3 and ATP5ME and ATP5PF and ATP5PO and ATP5MF) or (ATP5PD and ATP5MG and ATP5MGL and DMAC2L and NSF and ATP5F1A and ATP5F1B and ATP5F1C and ATP5F1D and ATP5F1E and ATP5PB and ATP5MC3 and ATP5ME and ATP5PF and ATP5PO and ATP5MF) or (ATP5PD and ATP5MG and ATP5MGL and DMAC2L and NSF and ATP5F1A and ATP5F1B and ATP5F1C and ATP5F1D and ATP5F1E and ATP5PB and ATP5MC3 and ATP5ME and ATP5PF and ATP5PO and ATP5MF) or (ATP5PD and ATP5MG and ATP5MGL and DMAC2L and NSF and ATP5F1A and ATP5F1B and ATP5F1C and ATP5F1D and ATP5F1E and ATP5PB and ATP5MC3 and ATP5ME and ATP5PF and ATP5PO and ATP5MF) or (ATP5PD and ATP5MG and ATP5MGL and DMAC2L and NSF and ATP5F1A and ATP5F1B and ATP5F1C and ATP5F1D and ATP5F1E and ATP5PB and ATP5MC3 and ATP5ME and ATP5PF and ATP5PO and ATP5MF) or (ATP5PD and ATP5MG and ATP5MGL and DMAC2L and NSF and ATP5F1A and ATP5F1B and ATP5F1C and ATP5F1D and ATP5F1E and ATP5PB and ATP5MC3 and ATP5ME and ATP5PF and ATP5PO and ATP5MF) or (ATP5PD and ATP5MG and ATP5MGL and DMAC2L and NSF and ATP5F1A and ATP5F1B and ATP5F1C and ATP5F1D and ATP5F1E and ATP5PB and ATP5MC3 and ATP5ME and ATP5PF and ATP5PO and ATP5MF) or (ATP5PD and ATP5MG and ATP5MGL and DMAC2L and NSF and ATP5F1A and ATP5F1B and ATP5F1C and ATP5F1D and ATP5F1E and ATP5PB and ATP5MC3 and ATP5ME and ATP5PF and ATP5PO and ATP5MF) or (ATP5PD and ATP5MG and ATP5MGL and DMAC2L and NSF and ATP5F1A and ATP5F1B and ATP5F1C and ATP5F1D and ATP5F1E and ATP5PB and ATP5MC3 and ATP5ME and ATP5PF and ATP5PO and ATP5MF) or (ATP5PD and ATP5MG and ATP5MGL and DMAC2L and NSF and ATP5F1A and ATP5F1B and ATP5F1C and ATP5F1D and ATP5F1E and ATP5PB and ATP5MC3 and ATP5ME and ATP5PF and ATP5PO and ATP5MF) or (ATP5PD and ATP5MG and ATP5MGL and DMAC2L and NSF and ATP5F1A and ATP5F1B and ATP5F1C and ATP5F1D and ATP5F1E and ATP5PB and ATP5MC3 and ATP5ME and ATP5PF and ATP5PO and ATP5MF) or (ATP5PD and ATP5MG and ATP5MGL and DMAC2L and NSF and ATP5F1A and ATP5F1B and ATP5F1C and ATP5F1D and ATP5F1E and ATP5PB and ATP5MC3 and ATP5ME and ATP5PF and ATP5PO and ATP5MF) or (ATP5PD and ATP5MG and ATP5MGL and DMAC2L and NSF and ATP5F1A and ATP5F1B and ATP5F1C and ATP5F1D and ATP5F1E and ATP5PB and ATP5MC3 and ATP5ME and ATP5PF and ATP5PO and ATP5MF) or (ATP5PD and ATP5MG and ATP5MGL and DMAC2L and NSF and ATP5F1A and ATP5F1B and ATP5F1C and ATP5F1D and ATP5F1E and ATP5PB and ATP5MC3 and ATP5ME and ATP5PF and ATP5PO and ATP5MF) or (ATP5PD and ATP5MG and ATP5MGL and DMAC2L and NSF and ATP5F1A and ATP5F1B and ATP5F1C and ATP5F1D and ATP5F1E and ATP5PB and ATP5MC3 and ATP5ME and ATP5PF and ATP5PO and ATP5MF) or (ATP5PD and ATP5MG and ATP5MGL and DMAC2L and NSF and ATP5F1A and ATP5F1B and ATP5F1C and ATP5F1D and ATP5F1E and ATP5PB and ATP5MC3 and ATP5ME and ATP5PF and ATP5PO and ATP5MF) or (ATP5PD and ATP5MG and ATP5MGL and DMAC2L and NSF and ATP5F1A and ATP5F1B and ATP5F1C and ATP5F1D and ATP5F1E and ATP5PB and ATP5MC3 and ATP5ME and ATP5PF and ATP5PO and ATP5MF) or (ATP5PD and ATP5MG and ATP5MGL and DMAC2L and NSF and ATP5F1A and ATP5F1B and ATP5F1C and ATP5F1D and ATP5F1E and ATP5PB and ATP5MC3 and ATP5ME and ATP5PF and ATP5PO and ATP5MF) or (ATP5PD and ATP5MG and ATP5MGL and DMAC2L and NSF and ATP5F1A and ATP5F1B and ATP5F1C and ATP5F1D and ATP5F1E and ATP5PB and ATP5MC3 and ATP5ME and ATP5PF and ATP5PO and ATP5MF) or (ATP5PD and ATP5MG and ATP5MGL and DMAC2L and NSF and ATP5F1A and ATP5F1B and ATP5F1C and ATP5F1D and ATP5F1E and ATP5PB and ATP5MC1 and ATP5ME and ATP5PF and ATP5PO and ATP5MF) or (ATP5PD and ATP5MG and ATP5MGL and DMAC2L and NSF and ATP5F1A and ATP5F1B and ATP5F1C and ATP5F1D and ATP5F1E and ATP5PB and ATP5MC1 and ATP5ME and ATP5PF and ATP5PO and ATP5MF) or (ATP5PD and ATP5MG and ATP5MGL and DMAC2L and NSF and ATP5F1A and ATP5F1B and ATP5F1C and ATP5F1D and ATP5F1E and ATP5PB and ATP5MC1 and ATP5ME and ATP5PF and ATP5PO and ATP5MF) or (ATP5PD and ATP5MG and ATP5MGL and DMAC2L and NSF and ATP5F1A and ATP5F1B and ATP5F1C and ATP5F1D and ATP5F1E and ATP5PB and ATP5MC1 and ATP5ME and ATP5PF and ATP5PO and ATP5MF) or (ATP5PD and ATP5MG and ATP5MGL and DMAC2L and NSF and ATP5F1A and ATP5F1B and ATP5F1C and ATP5F1D and ATP5F1E and ATP5PB and ATP5MC1 and ATP5ME and ATP5PF and ATP5PO and ATP5MF) or (ATP5PD and ATP5MG and ATP5MGL and DMAC2L and NSF and ATP5F1A and ATP5F1B and ATP5F1C and ATP5F1D and ATP5F1E and ATP5PB and ATP5MC1 and ATP5ME and ATP5PF and ATP5PO and ATP5MF) or (ATP5PD and ATP5MG and ATP5MGL and DMAC2L and NSF and ATP5F1A and ATP5F1B and ATP5F1C and ATP5F1D and ATP5F1E and ATP5PB and ATP5MC1 and ATP5ME and ATP5PF and ATP5PO and ATP5MF) or (ATP5PD and ATP5MG and ATP5MGL and DMAC2L and NSF and ATP5F1A and ATP5F1B and ATP5F1C and ATP5F1D and ATP5F1E and ATP5PB and ATP5MC1 and ATP5ME and ATP5PF and ATP5PO and ATP5MF) or (ATP5PD and ATP5MG and ATP5MGL and DMAC2L and NSF and ATP5F1A and ATP5F1B and ATP5F1C and ATP5F1D and ATP5F1E and ATP5PB and ATP5MC1 and ATP5ME and ATP5PF and ATP5PO and ATP5MF) or (ATP5PD and ATP5MG and ATP5MGL and DMAC2L and NSF and ATP5F1A and ATP5F1B and ATP5F1C and ATP5F1D and ATP5F1E and ATP5PB and ATP5MC1 and ATP5ME and ATP5PF and ATP5PO and ATP5MF) or (ATP5PD and ATP5MG and ATP5MGL and DMAC2L and NSF and ATP5F1A and ATP5F1B and ATP5F1C and ATP5F1D and ATP5F1E and ATP5PB and ATP5MC1 and ATP5ME and ATP5PF and ATP5PO and ATP5MF) or (ATP5PD and ATP5MG and ATP5MGL and DMAC2L and NSF and ATP5F1A and ATP5F1B and ATP5F1C and ATP5F1D and ATP5F1E and ATP5PB and ATP5MC1 and ATP5ME and ATP5PF and ATP5PO and ATP5MF) or (ATP5PD and ATP5MG and ATP5MGL and DMAC2L and NSF and ATP5F1A and ATP5F1B and ATP5F1C and ATP5F1D and ATP5F1E and ATP5PB and ATP5MC1 and ATP5ME and ATP5PF and ATP5PO and ATP5MF) or (ATP5PD and ATP5MG and ATP5MGL and DMAC2L and NSF and ATP5F1A and ATP5F1B and ATP5F1C and ATP5F1D and ATP5F1E and ATP5PB and ATP5MC1 and ATP5ME and ATP5PF and ATP5PO and ATP5MF) or (ATP5PD and ATP5MG and ATP5MGL and DMAC2L and NSF and ATP5F1A and ATP5F1B and ATP5F1C and ATP5F1D and ATP5F1E and ATP5PB and ATP5MC1 and ATP5ME and ATP5PF and ATP5PO and ATP5MF) or (ATP5PD and ATP5MG and ATP5MGL and DMAC2L and NSF and ATP5F1A and ATP5F1B and ATP5F1C and ATP5F1D and ATP5F1E and ATP5PB and ATP5MC1 and ATP5ME and ATP5PF and ATP5PO and ATP5MF) or (ATP5PD and ATP5MG and ATP5MGL and DMAC2L and NSF and ATP5F1A and ATP5F1B and ATP5F1C and ATP5F1D and ATP5F1E and ATP5PB and ATP5MC1 and ATP5ME and ATP5PF and ATP5PO and ATP5MF) or (ATP5PD and ATP5MG and ATP5MGL and DMAC2L and NSF and ATP5F1A and ATP5F1B and ATP5F1C and ATP5F1D and ATP5F1E and ATP5PB and ATP5MC1 and ATP5ME and ATP5PF and ATP5PO and ATP5MF) or (ATP5PD and ATP5MG and ATP5MGL and DMAC2L and NSF and ATP5F1A and ATP5F1B and ATP5F1C and ATP5F1D and ATP5F1E and ATP5PB and ATP5MC1 and ATP5ME and ATP5PF and ATP5PO and ATP5MF) or (ATP5PD and ATP5MG and ATP5MGL and DMAC2L and NSF and ATP5F1A and ATP5F1B and ATP5F1C and ATP5F1D and ATP5F1E and ATP5PB and ATP5MC1 and ATP5ME and ATP5PF and ATP5PO and ATP5MF) or (ATP5PD and ATP5MG and ATP5MGL and DMAC2L and NSF and ATP5F1A and ATP5F1B and ATP5F1C and ATP5F1D and ATP5F1E and ATP5PB and ATP5MC1 and ATP5ME and ATP5PF and ATP5PO and ATP5MF) or (ATP5PD and ATP5MG and ATP5MGL and DMAC2L and NSF and ATP5F1A and ATP5F1B and ATP5F1C and ATP5F1D and ATP5F1E and ATP5PB and ATP5MC1 and ATP5ME and ATP5PF and ATP5PO and ATP5MF) or (ATP5PD and ATP5MG and ATP5MGL and DMAC2L and NSF and ATP5F1A and ATP5F1B and ATP5F1C and ATP5F1D and ATP5F1E and ATP5PB and ATP5MC1 and ATP5ME and ATP5PF and ATP5PO and ATP5MF) or (ATP5PD and ATP5MG and ATP5MGL and DMAC2L and NSF and ATP5F1A and ATP5F1B and ATP5F1C and ATP5F1D and ATP5F1E and ATP5PB and ATP5MC1 and ATP5ME and ATP5PF and ATP5PO and ATP5MF) or (ATP5PD and ATP5MG and ATP5MGL and DMAC2L and NSF and ATP5F1A and ATP5F1B and ATP5F1C and ATP5F1D and ATP5F1E and ATP5PB and ATP5MC1 and ATP5ME and ATP5PF and ATP5PO and ATP5MF) or (ATP5PD and ATP5MG and ATP5MGL and DMAC2L and NSF and ATP5F1A and ATP5F1B and ATP5F1C and ATP5F1D and ATP5F1E and ATP5PB and ATP5MC1 and ATP5ME and ATP5PF and ATP5PO and ATP5MF) or (ATP5PD and ATP5MG and ATP5MGL and DMAC2L and NSF and ATP5F1A and ATP5F1B and ATP5F1C and ATP5F1D and ATP5F1E and ATP5PB and ATP5MC1 and ATP5ME and ATP5PF and ATP5PO and ATP5MF) or (ATP5PD and ATP5MG and ATP5MGL and DMAC2L and NSF and ATP5F1A and ATP5F1B and ATP5F1C and ATP5F1D and ATP5F1E and ATP5PB and ATP5MC1 and ATP5ME and ATP5PF and ATP5PO and ATP5MF) or (ATP5PD and ATP5MG and ATP5MGL and DMAC2L and NSF and ATP5F1A and ATP5F1B and ATP5F1C and ATP5F1D and ATP5F1E and ATP5PB and ATP5MC1 and ATP5ME and ATP5PF and ATP5PO and ATP5MF) or (ATP5PD and ATP5MG and ATP5MGL and DMAC2L and NSF and ATP5F1A and ATP5F1B and ATP5F1C and ATP5F1D and ATP5F1E and ATP5PB and ATP5MC1 and ATP5ME and ATP5PF and ATP5PO and ATP5MF) or (ATP5PD and ATP5MG and ATP5MGL and DMAC2L and NSF and ATP5F1A and ATP5F1B and ATP5F1C and ATP5F1D and ATP5F1E and ATP5PB and ATP5MC2 and ATP5ME and ATP5PF and ATP5PO and ATP5MF) or (ATP5PD and ATP5MG and ATP5MGL and DMAC2L and NSF and ATP5F1A and ATP5F1B and ATP5F1C and ATP5F1D and ATP5F1E and ATP5PB and ATP5MC2 and ATP5ME and ATP5PF and ATP5PO and ATP5MF) or (ATP5PD and ATP5MG and ATP5MGL and DMAC2L and NSF and ATP5F1A and ATP5F1B and ATP5F1C and ATP5F1D and ATP5F1E and ATP5PB and ATP5MC2 and ATP5ME and ATP5PF and ATP5PO and ATP5MF) or (ATP5PD and ATP5MG and ATP5MGL and DMAC2L and NSF and ATP5F1A and ATP5F1B and ATP5F1C and ATP5F1D and ATP5F1E and ATP5PB and ATP5MC2 and ATP5ME and ATP5PF and ATP5PO and ATP5MF) or (ATP5PD and ATP5MG and ATP5MGL and DMAC2L and NSF and ATP5F1A and ATP5F1B and ATP5F1C and ATP5F1D and ATP5F1E and ATP5PB and ATP5MC2 and ATP5ME and ATP5PF and ATP5PO and ATP5MF) or (ATP5PD and ATP5MG and ATP5MGL and DMAC2L and NSF and ATP5F1A and ATP5F1B and ATP5F1C and ATP5F1D and ATP5F1E and ATP5PB and ATP5MC2 and ATP5ME and ATP5PF and ATP5PO and ATP5MF) or (ATP5PD and ATP5MG and ATP5MGL and DMAC2L and NSF and ATP5F1A and ATP5F1B and ATP5F1C and ATP5F1D and ATP5F1E and ATP5PB and ATP5MC2 and ATP5ME and ATP5PF and ATP5PO and ATP5MF) or (ATP5PD and ATP5MG and ATP5MGL and DMAC2L and NSF and ATP5F1A and ATP5F1B and ATP5F1C and ATP5F1D and ATP5F1E and ATP5PB and ATP5MC2 and ATP5ME and ATP5PF and ATP5PO and ATP5MF) or (ATP5PD and ATP5MG and ATP5MGL and DMAC2L and NSF and ATP5F1A and ATP5F1B and ATP5F1C and ATP5F1D and ATP5F1E and ATP5PB and ATP5MC2 and ATP5ME and ATP5PF and ATP5PO and ATP5MF) or (ATP5PD and ATP5MG and ATP5MGL and DMAC2L and NSF and ATP5F1A and ATP5F1B and ATP5F1C and ATP5F1D and ATP5F1E and ATP5PB and ATP5MC2 and ATP5ME and ATP5PF and ATP5PO and ATP5MF) or (ATP5PD and ATP5MG and ATP5MGL and DMAC2L and NSF and ATP5F1A and ATP5F1B and ATP5F1C and ATP5F1D and ATP5F1E and ATP5PB and ATP5MC2 and ATP5ME and ATP5PF and ATP5PO and ATP5MF) or (ATP5PD and ATP5MG and ATP5MGL and DMAC2L and NSF and ATP5F1A and ATP5F1B and ATP5F1C and ATP5F1D and ATP5F1E and ATP5PB and ATP5MC2 and ATP5ME and ATP5PF and ATP5PO and ATP5MF) or (ATP5PD and ATP5MG and ATP5MGL and DMAC2L and NSF and ATP5F1A and ATP5F1B and ATP5F1C and ATP5F1D and ATP5F1E and ATP5PB and ATP5MC2 and ATP5ME and ATP5PF and ATP5PO and ATP5MF) or (ATP5PD and ATP5MG and ATP5MGL and DMAC2L and NSF and ATP5F1A and ATP5F1B and ATP5F1C and ATP5F1D and ATP5F1E and ATP5PB and ATP5MC2 and ATP5ME and ATP5PF and ATP5PO and ATP5MF) or (ATP5PD and ATP5MG and ATP5MGL and DMAC2L and NSF and ATP5F1A and ATP5F1B and ATP5F1C and ATP5F1D and ATP5F1E and ATP5PB and ATP5MC2 and ATP5ME and ATP5PF and ATP5PO and ATP5MF) or (ATP5PD and ATP5MG and ATP5MGL and DMAC2L and NSF and ATP5F1A and ATP5F1B and ATP5F1C and ATP5F1D and ATP5F1E and ATP5PB and ATP5MC2 and ATP5ME and ATP5PF and ATP5PO and ATP5MF) or (ATP5PD and ATP5MG and ATP5MGL and DMAC2L and NSF and ATP5F1A and ATP5F1B and ATP5F1C and ATP5F1D and ATP5F1E and ATP5PB and ATP5MC2 and ATP5ME and ATP5PF and ATP5PO and ATP5MF) or (ATP5PD and ATP5MG and ATP5MGL and DMAC2L and NSF and ATP5F1A and ATP5F1B and ATP5F1C and ATP5F1D and ATP5F1E and ATP5PB and ATP5MC2 and ATP5ME and ATP5PF and ATP5PO and ATP5MF) or (ATP5PD and ATP5MG and ATP5MGL and DMAC2L and NSF and ATP5F1A and ATP5F1B and ATP5F1C and ATP5F1D and ATP5F1E and ATP5PB and ATP5MC2 and ATP5ME and ATP5PF and ATP5PO and ATP5MF) or (ATP5PD and ATP5MG and ATP5MGL and DMAC2L and NSF and ATP5F1A and ATP5F1B and ATP5F1C and ATP5F1D and ATP5F1E and ATP5PB and ATP5MC2 and ATP5ME and ATP5PF and ATP5PO and ATP5MF) or (ATP5PD and ATP5MG and ATP5MGL and DMAC2L and NSF and ATP5F1A and ATP5F1B and ATP5F1C and ATP5F1D and ATP5F1E and ATP5PB and ATP5MC2 and ATP5ME and ATP5PF and ATP5PO and ATP5MF) or (ATP5PD and ATP5MG and ATP5MGL and DMAC2L and NSF and ATP5F1A and ATP5F1B and ATP5F1C and ATP5F1D and ATP5F1E and ATP5PB and ATP5MC2 and ATP5ME and ATP5PF and ATP5PO and ATP5MF) or (ATP5PD and ATP5MG and ATP5MGL and DMAC2L and NSF and ATP5F1A and ATP5F1B and ATP5F1C and ATP5F1D and ATP5F1E and ATP5PB and ATP5MC2 and ATP5ME and ATP5PF and ATP5PO and ATP5MF) or (ATP5PD and ATP5MG and ATP5MGL and DMAC2L and NSF and ATP5F1A and ATP5F1B and ATP5F1C and ATP5F1D and ATP5F1E and ATP5PB and ATP5MC2 and ATP5ME and ATP5PF and ATP5PO and ATP5MF) or (ATP5PD and ATP5MG and ATP5MGL and DMAC2L and NSF and ATP5F1A and ATP5F1B and ATP5F1C and ATP5F1D and ATP5F1E and ATP5PB and ATP5MC2 and ATP5ME and

Subsystem: Oxidative Phosphorylation